A KEGG organism pathway
Organism: Rhodococcus sp. B7740 (Prokaryotes > Bacteria > Actinomycetota > Rhodococcus)
Derived from the reference map by orthology, which does not show that the pathway is active here.

Reaction sequence 1
Step 1: L-Valine <=> 3-Methyl-2-oxobutanoic acid. L-Valine + 2-Oxoglutarate <=> 3-Methyl-2-oxobutanoic acid + L-Glutamate (R01214, EC 2.6.1.42). Catalysed by branched-chain amino acid aminotransferase: NY08_640, NY08_3825.
Step 2: 3-Methyl-2-oxobutanoic acid => 2-Dehydropantoate. 5,10-Methylenetetrahydrofolate + 3-Methyl-2-oxobutanoic acid + H2O <=> Tetrahydrofolate + 2-Dehydropantoate (R01226, EC 2.1.2.11). Catalysed by 3-methyl-2-oxobutanoate hydroxymethyltransferase: NY08_621.
Step 3: 2-Dehydropantoate <=> (R)-Pantoate. (R)-Pantoate + NADP+ <=> 2-Dehydropantoate + NADPH + H+ (R02472, EC 1.1.1.169). Catalysed by 2-dehydropantoate 2-reductase: NY08_2219.
Step 4: New starting compound: L-Aspartate => beta-Alanine. L-Aspartate <=> beta-Alanine + CO2 (R00489, EC 4.1.1.11). Catalysed by aspartate 1-decarboxylase: NY08_2676, NY08_4412.
Step 5: (R)-Pantoate + beta-Alanine => Pantothenate. ATP + (R)-Pantoate + beta-Alanine <=> AMP + Diphosphate + Pantothenate (R02473, EC 6.3.2.1). Catalysed by pantoate--beta-alanine ligase: NY08_4411.

Reaction sequence 2
Step 1: Pantothenate => D-4'-Phosphopantothenate. ATP + Pantothenate <=> ADP + D-4'-Phosphopantothenate (R03018, EC 2.7.1.33). Catalysed by type I pantothenate kinase: NY08_4950; type III pantothenate kinase: NY08_4413.
Step 2: D-4'-Phosphopantothenate => (R)-4'-Phosphopantothenoyl-L-cysteine. CTP + D-4'-Phosphopantothenate + L-Cysteine <=> CMP + Diphosphate + (R)-4'-Phosphopantothenoyl-L-cysteine (R04231, EC 6.3.2.5). Catalysed by phosphopantothenoylcysteine decarboxylase / phosphopantothenate---cysteine ligase: NY08_1126.
Step 3: (R)-4'-Phosphopantothenoyl-L-cysteine => Pantetheine 4'-phosphate. (R)-4'-Phosphopantothenoyl-L-cysteine <=> Pantetheine 4'-phosphate + CO2 (R03269, EC 4.1.1.36). Catalysed by phosphopantothenoylcysteine decarboxylase / phosphopantothenate---cysteine ligase: NY08_1126.
Step 4: Pantetheine 4'-phosphate <=> Dephospho-CoA. ATP + Pantetheine 4'-phosphate <=> Diphosphate + Dephospho-CoA (R03035, EC 2.7.7.3). Catalysed by pantetheine-phosphate adenylyltransferase: NY08_1472.
Step 5: Dephospho-CoA => CoA. ATP + Dephospho-CoA <=> ADP + CoA (R00130, EC 2.7.1.24). Catalysed by dephospho-CoA kinase: NY08_808.

Further reactions
* Pantetheine 4'-phosphate <=> Dephospho-CoA. Dephospho-CoA + H2O <=> Pantetheine 4'-phosphate + AMP (R03036, EC 3.6.1.9). Catalysed by nucleoside triphosphate diphosphatase: NY08_2315.
* CoA + Apo-[acyl-carrier protein] => Acyl-carrier protein + Adenosine 3',5'-bisphosphate. CoA + Apo-[acyl-carrier protein] <=> Adenosine 3',5'-bisphosphate + Acyl-carrier protein (R01625, EC 2.7.8.7). Catalysed by holo-[acyl-carrier protein] synthase: NY08_301.
* Pyruvate => (S)-2-Acetolactate. (S)-2-Acetolactate + CO2 <=> 2 Pyruvate (R00226, EC 2.2.1.6). Catalysed by acetolactate synthase I/II/III large subunit: NY08_1504; acetolactate synthase I/III small subunit: NY08_1503.
* (S)-2-Acetolactate => (R)-2,3-Dihydroxy-3-methylbutanoate. (R)-2,3-Dihydroxy-3-methylbutanoate + NADP+ <=> (S)-2-Acetolactate + NADPH + H+ (R04439, EC 1.1.1.86). Catalysed by ketol-acid reductoisomerase: NY08_1502.
* (R)-2,3-Dihydroxy-3-methylbutanoate => 3-Methyl-2-oxobutanoic acid. (R)-2,3-Dihydroxy-3-methylbutanoate <=> 3-Methyl-2-oxobutanoic acid + H2O (R04441, EC 4.2.1.9). Catalysed by dihydroxy-acid dehydratase: NY08_3377, NY08_1506.
* 5,6-Dihydrouracil => 3-Ureidopropionate. 5,6-Dihydrouracil + H2O <=> 3-Ureidopropionate (R02269, EC 3.5.2.2). Catalysed by dihydropyrimidinase: NY08_861, NY08_195.
* 3-Ureidopropionate => beta-Alanine. 3-Ureidopropionate + H2O <=> beta-Alanine + CO2 + Ammonia (R00905, EC 3.5.1.6). Catalysed by beta-ureidopropionase: NY08_194; beta-ureidopropionase / N-carbamoyl-L-amino-acid hydrolase: NY08_102.
* Pantetheine => Pantetheine 4'-phosphate. ATP + Pantetheine <=> ADP + Pantetheine 4'-phosphate (R02971, EC 2.7.1.33). Catalysed by type I pantothenate kinase: NY08_4950; type III pantothenate kinase: NY08_4413.
* N-((R)-Pantothenoyl)-L-cysteine => (R)-4'-Phosphopantothenoyl-L-cysteine. ATP + N-((R)-Pantothenoyl)-L-cysteine <=> ADP + (R)-4'-Phosphopantothenoyl-L-cysteine (R04391, EC 2.7.1.33). Catalysed by type I pantothenate kinase: NY08_4950; type III pantothenate kinase: NY08_4413.

The pathway described above: Pantothenate and CoA biosynthesis - Rhodococcus sp. B7740
KEGG pathway rhb00770
Class: Metabolism > Metabolism of cofactors and vitamins

Modules complete in this genome
* Valine/isoleucine biosynthesis, pyruvate => valine / 2-oxobutanoate => isoleucine (M00019)
* Pantothenate biosynthesis, valine/L-aspartate => pantothenate (M00119)
* Coenzyme A biosynthesis, pantothenate => CoA (M00120)
